# Cardiolipin Biosynthesis CL(i-12:0/15:0/i-17:0/i-24:0) (SMP0232563)

Organism: Homo sapiens
Category: Metabolite Pathway / Metabolic

## Summary
Cardiolipin (CL) is an important component of the inner mitochondrial membrane where it constitutes about 20% of the total lipid composition. It is essential for the optimal function of numerous enzymes that are involved in mitochondrial energy metabolism (Wikipedia). Cardiolipin biosynthesis occurs mainly in the mitochondria, but there also exists an alternative synthesis route for CDP-diacylglycerol that takes place in the endoplasmic reticulum. This second route may supplement this pathway. All membrane-localized enzymes are coloured dark green in the image. First, dihydroxyacetone phosphate (or glycerone phosphate) from glycolysis is used by the cytosolic enzyme glycerol-3-phosphate dehydrogenase [NAD(+)] to synthesize sn-glycerol 3-phosphate. Second, the mitochondrial outer membrane enzyme glycerol-3-phosphate acyltransferase esterifies an acyl-group to the sn-1 position of sn-glycerol 3-phosphate to form 1-acyl-sn-glycerol 3-phosphate (lysophosphatidic acid or LPA). Third, the enzyme 1-acyl-sn-glycerol-3-phosphate acyltransferase converts LPA into phosphatidic acid (PA or 1,2-diacyl-sn-glycerol 3-phosphate) by esterifying an acyl-group to the sn-2 position of the glycerol backbone. PA is then transferred to the inner mitochondrial membrane to continue cardiolipin synthesis. Fourth, magnesium-dependent phosphatidate cytidylyltransferase catalyzes the conversion of PA into CDP-diacylglycerol. Fifth, CDP-diacylglycerol--glycerol-3-phosphate 3-phosphatidyltransferase synthesizes phosphatidylglycerophosphate (PGP). Sixth, phosphatidylglycerophosphatase and protein-tyrosine phosphatase dephosphorylates PGP to form phosphatidylglycerol (PG). Last, cardiolipin synthase catalyzes the synthesis of cardiolipin by transferring a phosphatidyl group from a second CDP-diacylglycerol to PG. It requires a divalent metal cation cofactor.

## Proteins
Glycerol-3-phosphate dehydrogenase [NAD(+)], cytoplasmic (GPD1, P21695); 1-Acyl-sn-glycerol-3-phosphate acyltransferase epsilon (AGPAT5, Q9NUQ2); Phosphatidate cytidylyltransferase 2 (CDS2, O95674); CDP-diacylglycerol--glycerol-3-phosphate 3-phosphatidyltransferase, mitochondrial (PGS1, Q32NB8); Phosphatidylglycerophosphatase and protein-tyrosine phosphatase 1 (PTPMT1, Q8WUK0); Cardiolipin synthase (CRLS1, Q9UJA2); Glycerol-3-phosphate acyltransferase

## Genes in the diagram
GPAM

## Metabolites
CDP-DG(i-17:0/i-24:0); Coenzyme A; Cytidine monophosphate; Cytidine triphosphate; Dihydroxyacetone phosphate; Glycerol 3-phosphate; Hydrogen Ion; Isododecanoyl-CoA; LysoPA(i-12:0/0:0); NAD; NADH; Pentadecanoyl-CoA; PG(16:0/16:0); Phosphate; Pyrophosphate; Water

## Reactions among these elements
1. Dihydroxyacetone phosphate + NADH => Glycerol 3-phosphate + NAD; enzyme: Glycerol-3-phosphate dehydrogenase [NAD(+)], cytoplasmic (GPD1)
2. Isododecanoyl-CoA + Glycerol 3-phosphate => Coenzyme A + LysoPA(i-12:0/0:0); enzyme: Glycerol-3-phosphate acyltransferase (GPAM)

## References
PMID 16678169, PMID 21173190, PMID 22409430, PMID 18238778, PMID 16460752, PMID 24549054, PMID 7772607, PMID 14702039, PMID 17974005